One subsystem of output_orthofinder_from_CFT073 (PaulineGHG/aucomana), a genome-scale metabolic model of an organism or community that the file does not name: 4 reactions and 4 genes.

reaction | equation | compartment | EC | gene rule | PMID
Glucose-1-phosphatase precursor | H2O + α-D-glucopyranose 1-phosphate => phosphate + D-glucopyranose | cytosol | - | UTI89_C1065 | -
Glucokinase | D-glucopyranose + ATP => D-glucopyranose 6-phosphate + ADP + H+ | cytosol | - | UTI89_C2720 | -
Phosphoglucomutase | α-D-glucopyranose 1-phosphate <=> D-glucopyranose 6-phosphate | cytosol | - | UTI89_C0693 | -
Glucose dehydrogenase | a ubiquinone [cytosol] + D-glucopyranose [extracellular] => an ubiquinol [cytosol] + D-glucono-1,5-lactone [extracellular] | several | - | UTI89_C0137 | -

Subsystem: glucose and glucose-1-phosphate degradation